One subsystem of Lactobacillus kalixensis DSM 16043 (Tjmoutinho/Lactobacillus), a genome-scale metabolic model of Lactobacillus kalixensis DSM 16043: 4 reactions and 3 genes.
The model file names no subsystems; reactions are grouped by the subsystem or pathway that their identifiers have in BiGG, VMH, KEGG or MetaCyc, so a group may be only a fragment of its pathway.

1. Palmitoyl-CoA:retinol O-acyltransferase, EC 2.3.1.76
   Palmitoyl-CoA + Retinol ⇌ CoA + Retinol palmitate  (cytosol)
   Genes: 1423763_._3_._peg_._226

2. Acyl-CoA:retinol O-acyltransferase, EC 2.3.1.76
   Retinol + Acyl-CoA ⇌ CoA + H+ + Retinyl ester  (cytosol)
   Genes: 1423763_._3_._peg_._226

3. Retinol:NAD+ oxidoreductase, EC 1.1.1.1, 1.1.1.105
   NAD + Retinol ⇌ NADH + H+ + Retinal  (cytosol)
   Genes: 1423763_._3_._peg_._1140 or 1423763_._3_._peg_._1485

4. Palmitoyl-CoA:retinol O-acyltransferase, EC 2.3.1.76
   Palmitoyl-CoA + 11-cis-Retinol ⇌ CoA + 11-cis-Retinyl palmitate  (cytosol)
   Genes: 1423763_._3_._peg_._226

Genes: 1423763_._3_._peg_._226, 1423763_._3_._peg_._1140, 1423763_._3_._peg_._1485

Subsystem: Retinol metabolism